AGORA2 Streptococcus agalactiae MRI Z1 203: Purine catabolism
Organism: Streptococcus agalactiae MRI Z1 203
14 reactions and 16 genes.

- 5-amino-1-(5-phospho-D-ribosyl)imidazole-4-carboxylate + H+ → 5-amino-1-(5-phospho-D-ribosyl)imidazole + CO2 in the cytosol. 5aizc decarboxylase (EC 4.1.1.21), encoded by (SAG0116_RS0103310 and SAG0116_RS0103305) or SAG0116_RS0103310 or SAG0116_RS0103305.
- 5-Hydroxyisourate + H2O ⇌ 5-Hydroxy-2-oxo-4-ureido-2,5-dihydro-1H-imidazole-5-carboxylate + H+ in the cytosol. 5-Hydroxyisourate amidohydrolase, encoded by SAG0116_RS0105930 or WP_000275471.1.
- Adenosine + H2O + H+ → Inosine + Ammonium in the cytosol. Adenosine Deaminase (EC 3.5.4.4), encoded by WP_017647578.1 or SAG0116_RS0102735.
- Inosine + phosphate ⇌ Hypoxanthine + alpha-D-Ribose 1-phosphate in the cytosol. Purine-Nucleoside Phosphorylase (Inosine) (EC 2.4.2.1, 2.4.2.15), encoded by (SAG0116_RS0101485 or SAG0116_RS0101475) or (deoD [WP_000022113.1] or WP_000173383.1).
- Deoxyinosine + phosphate ⇌ 2-Deoxy-D-ribose 1-phosphate + Hypoxanthine in the cytosol. Purine-Nucleoside Phosphorylase (Deoxyinosine) (EC 2.4.2.1, 2.4.2.4), encoded by (SAG0116_RS0101475 or SAG0116_RS0101485) or (WP_000173383.1 or deoD [WP_000022113.1]).
- 2-deoxyadenosine + phosphate ⇌ 2-Deoxy-D-ribose 1-phosphate + Adenine in the cytosol. Purine-Nucleoside Phosphorylase (Deoxyadenosine) (EC 2.4.2.1), encoded by (SAG0116_RS0101475 or SAG0116_RS0101485) or (deoD [WP_000022113.1] or WP_000173383.1).
- Deoxyguanosine + phosphate ⇌ 2-Deoxy-D-ribose 1-phosphate + Guanine in the cytosol. Purine-Nucleoside Phosphorylase (Deoxyguanosine) (EC 2.4.2.1, 2.4.2.4), encoded by (SAG0116_RS0101485 or SAG0116_RS0101475) or (deoD [WP_000022113.1] or WP_000173383.1).
- Guanine + H2O + H+ → Ammonium + Xanthine in the cytosol. Guanine Deaminase (EC 3.5.4.3), encoded by WP_017647578.1 or SAG0116_RS0102735.
- H2O + Xanthine ⇌ 5-Ureido-4-imidazole carboxylate + H+ in the cytosol. Xanthine hydrolysis, encoded by SAG0116_RS0108255.
- 5-Phospho-alpha-D-ribose 1-diphosphate + Xanthine → Diphosphate + Xanthosine 5-phosphate in the cytosol. xanthine phosphoribosyltransferase (EC 2.4.2.22, 2.4.2.8), encoded by (hpt [WP_000892188.1] or SAG0116_RS0101160) or (WP_017647584.1 or SAG0116_RS0106115).
- Guanosine + phosphate ⇌ Guanine + alpha-D-Ribose 1-phosphate in the cytosol. Purine-Nucleoside Phosphorylase (Guanosine) (EC 2.4.2.1, 2.4.2.15), encoded by (SAG0116_RS0101475 or SAG0116_RS0101485) or (deoD [WP_000022113.1] or WP_000173383.1).
- Nebularine + phosphate ⇌ Purine + alpha-D-Ribose 1-phosphate in the cytosol. Purine nucleoside:orthophosphate ribosyltransferase, encoded by WP_000173383.1 or deoD [WP_000022113.1].
- N-Formimidoylglycine ⇌ 4-Imidazolone + H2O + H+ in the cytosol. N-Formiminoglycine hydroxylase, encoded by SAG0116_RS0108255.
- H2O + IMP → Inosine + phosphate in the cytosol. 5-Nucleotidase (IMP) (EC 3.1.3.5, 3.1.3.99), encoded by SAG0116_RS0106655.